mitoMAP (inclusive Mouse-GEM GPR patch) (james-os/Metabolic-pipeline): Haem Degradation
Organism: Mus musculus
3 reactions and 7 genes.

1. HOXG Heme + 3 NADPH + 3 Oxygen --> Globin + Biliverdin + CO + Fe2+ + 3 NADP + 3 H2O, EC 1.14.99.3
   5 H + 3 NADPH + 3 Oxygen + Heme => Biliverdin + CO + Fe2 + 3 H2O + 3 NADP  (cytosol)
   Genes: Hmox1 or Hmox2 or ENSG00000100292 or ENSG00000103415

2. BILIRED Biliverdin + NADPH + H+ --> Bilirubin + NADP+, EC 1.3.1.24
   Biliverdin + H + NADPH => Bilirubin + NADP  (cytosol)
   Genes: Blvrb or Blvra

3. BILIRED2 mitoMap Biliverdin + NADH + H+ --> Bilirubin + NAD+
   Biliverdin + H + NADH => Bilirubin + NAD  (cytosol)
   Genes: (Blvra or ENSG00000106605) or Blvrb